EMBL GEMs Morganella morganii subsp morganii KT: Nitrogen metabolism
Organism: Morganella morganii subsp morganii KT
8 reactions and 5 genes.
The model file names no subsystems; reactions are grouped by the subsystem or pathway that their identifiers have in BiGG, VMH, KEGG or MetaCyc, so a group may be only a fragment of its pathway.

1. 4-(2-Aminoethyl)-1,2-benzenediol:oxygen oxidoreductase(deaminating)(flavin-containing) (42A12BOOXpp), EC 1.4.99.4
   Dopamine + H2O + O2 → 3,4-Dihydroxyphenylacetaldehyde + Hydrogen peroxide + Ammonium  (periplasm)

2. Carbamate kinase (CBMKr), EC 2.7.2.2
   ATP + CO2 + Ammonium ⇌ ADP + Carbamoyl phosphate + 2 H+  (cytosol)
   Genes: WP_004236052.1

3. NADH:flavorubredoxin oxidoreductase (NHFRBO), EC 1.7.1.14
   H+ + NADH + 2 Nitric oxide → H2O + Nitrous oxide + NAD+  (cytosol)
   Genes: WP_004237527.1 and WP_004237528.1

4. Nitrous oxide reductase (nadh) (N2OR), EC 1.7.99.6
   H+ + Nitrous oxide + NADH → H2O + NAD+ + Nitrogen  (cytosol)
   Genes: WP_015422924.1

5. Nitrogenase (NIT1b)
   16 ATP + 16 H2O + 4 Ferredoxin (reduced form 4:2) + Nitrogen → 16 ADP + 6 H+ + H2 + 2 Ammonium + 16 Phosphate + 4 Ferredoxin (oxidized form 4:2)  (cytosol)

6. Nitric oxide dioxygenase (NODOx), EC 1.14.12.17
   NADH + 2 Nitric oxide + 2 O2 → H+ + NAD+ + 2 Nitrate  (cytosol)
   Genes: WP_004236944.1

7. Nitric oxide dioxygenase (NODOy), EC 1.14.12.17
   NADPH + 2 Nitric oxide + 2 O2 → H+ + NADP+ + 2 Nitrate  (cytosol)
   Genes: WP_004236944.1

8. Tyramine:oxygen oxidoreductase(deaminating)(flavin-containing) (periplasm) (TYROXDApp), EC 1.4.99.4
   H2O + O2 + Tyramine → 4-Hydroxyphenylacetaldehyde + Hydrogen peroxide + Ammonium  (periplasm)